Path2Models BMID000000142579: Streptomycin biosynthesis
Organism: Taylorella asinigenitalis 14/45
4 reactions and 4 genes.
The model assigns no subsystems; reactions are grouped by the KEGG pathway of their KEGG reaction, so a group may be only a fragment of its pathway. Arrows are two-way because the pipeline did not curate directions.

1. 1D-myo-Inositol 3-phosphate phosphohydrolase (MNXR3546_i), EC 3.1.3.25
   H2O + 1D-myo-inositol 3-phosphate(2-) ⇌ myo-inositol + phosphate  (intracellular)
   Genes: KUM_0384
   KEGG R01187

2. dTDP-6-deoxy-L-talose:NADP+ 4-oxidoreductase (MNXR19172_i), EC 1.1.1.133, 1.1.1.134
   H(+) + dTDP-4-dehydro-6-deoxy-L-mannose(2-) + NADPH ⇌ NADP(+) + dTDP-6-deoxy-beta-L-mannose  (intracellular)
   Genes: KUM_1207
   KEGG R02776, R02777

3. dTDPglucose 4,6-hydro-lyase (MNXR5009_i), EC 4.2.1.46
   H2O + dTDP-4-dehydro-6-deoxy-alpha-D-glucose ⇌ dTDP-alpha-D-glucose  (intracellular)
   Genes: KUM_0969
   KEGG R06513

4. alpha-D-Glucose 1-phosphate 1,6-phosphomutase (MNXR53829_i), EC 5.4.2.2, 5.4.2.5
   beta-D-glucose 6-phosphate(2-) ⇌ alpha-D-glucose 1-phosphate(2-)  (intracellular)
   Genes: KUM_1283
   KEGG R08639

Genes: KUM_0384, KUM_1207, KUM_0969, KUM_1283